GCA_001077535.2 (dienerlab/2026_strain_course): S-adenosyl-L-methionine cycle II
Organism: an organism or community that the file does not name
4 reactions and 2 genes.

reaction | equation | compartment | EC | gene rule | PMID
5-Methyltetrahydropteroyltri-L-glutamate:L-homocysteine S-methyltransferase | Homocysteine + 5-Methyltetrahydropteroyltri-L-glutamate => L-Methionine + Tetrahydropteroyltri-L-glutamate | cytosol | 2.1.1.14 | - | -
ATP:L-methionine S-adenosyltransferase | H2O + ATP + L-Methionine => PPi + Phosphate + H+ + S-Adenosyl-L-methionine | cytosol | 2.5.1.6 | CP011968_1_139 | -
5-methyltetrahydropteroyltri-L-glutamate:L-selenohomocysteine Se-methyltransferase | 5-Methyltetrahydropteroyltri-L-glutamate + Selenohomocysteine <=> Tetrahydropteroyltri-L-glutamate + Selenomethionine | cytosol | 2.1.1.13 | CP011968_1_3524 | -
ATP:L-selenomethione S-adenosyltransferase | H2O + ATP + Selenomethionine => PPi + Phosphate + H+ + Se-Adenosylselenomethionine | cytosol | 2.5.1.6 | CP011968_1_139 | -